Vitamin B6 metabolism in Shewanella baltica
Subsystem of Shewanella_baltica_S14_bc11_testmultiplegenomes (TheMEMOLab/SalmonMicrobialGenomeAtlas_SMGA), a genome-scale metabolic model of Shewanella baltica. It holds 9 reactions and 8 genes.
The model file names no subsystems; reactions are grouped by the subsystem or pathway that their identifiers have in BiGG, VMH, KEGG or MetaCyc, so a group may be only a fragment of its pathway.

1. Pyridoxamine 5 phosphate oxygen oxidoreductase deaminating, EC 1.4.3.5
   H2O + O2 + Pyridoxamine 5'-phosphate => Ammonium + Hydrogen peroxide + Pyridoxal 5'-phosphate  (cytosol)
   Genes: Shewanella_baltica_S14_bc11__testmultiplegenomes.RAST.CDS.2731

2. pyridoxal 5 phosphate phosphohydrolase, EC 3.1.3.74
   H2O + Pyridoxal 5'-phosphate => Phosphate + Pyridoxal  (cytosol)
   Genes: Shewanella_baltica_S14_bc11__testmultiplegenomes.RAST.CDS.2766

3. D erythrose 4 phosphate NAD plus oxidoreductase, EC 1.2.1.72
   H2O + NAD+ + D-Erythrose 4-phosphate => 2 H+ + NADH + 4-Phospho-D-erythronate  (cytosol)
   Genes: Shewanella_baltica_S14_bc11__testmultiplegenomes.RAST.CDS.864

4. 4 phospho D erythronate NAD plus 2 oxidoreductase, EC 1.1.1.290
   NAD+ + 4-Phospho-D-erythronate <=> H+ + NADH + 2-Oxo-3-hydroxy-4-phosphobutanoate  (cytosol)
   Genes: Shewanella_baltica_S14_bc11__testmultiplegenomes.RAST.CDS.1613

5. O Phospho 4 hydroxy L threonine 2 oxoglutarate aminotransferase, EC 2.6.1.52
   2-Oxoglutarate + O-Phospho-4-hydroxy-L-threonine <=> L-Glutamate + 2-Oxo-3-hydroxy-4-phosphobutanoate  (cytosol)
   Genes: Shewanella_baltica_S14_bc11__testmultiplegenomes.RAST.CDS.2323

6. O Phospho 4 hydroxy L threonine phospho lyase adding water, EC 4.2.3.1
   H2O + O-Phospho-4-hydroxy-L-threonine => Phosphate + 4-Hydroxy-L-threonine  (cytosol)
   Genes: Shewanella_baltica_S14_bc11__testmultiplegenomes.RAST.CDS.1212

7. NAD dependent threonine 4 phosphate dehydrogenase, EC 1.1.1.262
   NAD+ + O-Phospho-4-hydroxy-L-threonine <=> H+ + NADH + amopbut_L  (cytosol)
   Genes: Shewanella_baltica_S14_bc11__testmultiplegenomes.RAST.CDS.3516

8. pyridoxine 5 phosphate synthase, EC 2.6.99.2
   1-deoxy-D-xylulose 5-phosphate + 3a2opp => 2 H2O + H+ + Phosphate + Pyridoxine 5'-phosphate  (cytosol)
   Genes: Shewanella_baltica_S14_bc11__testmultiplegenomes.RAST.CDS.3303

9. Pyridoxine 5 phosphate oxygen oxidoreductase, EC 1.4.3.5
   O2 + Pyridoxine 5'-phosphate => Hydrogen peroxide + Pyridoxal 5'-phosphate  (cytosol)
   Genes: Shewanella_baltica_S14_bc11__testmultiplegenomes.RAST.CDS.2731